# De Novo Triacylglycerol Biosynthesis TG(18:0/16:1(9Z)/24:0) (SMP0018421, PW019296)

Organism: Homo sapiens
Category: Metabolite Pathway / Metabolic

## Description
A triglyceride (TG, triacylglycerol, TAG, or triacylglyceride) is an ester derived from glycerol and three fatty acids. Triglycerides are the main constituents of body fat in humans and other animals, as well as vegetable fat. They are also present in the blood to enable the bidirectional transference of adipose fat and blood glucose from the liver, and are a major component of human skin oils. (Wikipedia) De novo biosynthesis of triglycerides is also known as the phosphatidic acid pathway, and it is mainly associated with the liver and adipose tissue. All membrane-localized enzymes are coloured dark green in the image. First, dihydroxyacetone phosphate (or glycerone phosphate) from glycolysis is used by the cytosolic enzyme glycerol-3-phosphate dehydrogenase [NAD(+)] to synthesize sn-glycerol 3-phosphate. Second, the mitochondrial outer membrane enzyme glycerol-3-phosphate acyltransferase esterifies an acyl-group to the sn-1 position of sn-glycerol 3-phosphate to form 1-acyl-sn-glycerol 3-phosphate (lysophosphatidic acid or LPA). The next three steps are localized to the endoplasmic reticulum membrane. The enzyme 1-acyl-sn-glycerol-3-phosphate acyltransferase converts LPA into phosphatidic acid (1,2-diacyl-sn-glycerol 3-phosphate) by esterifying an acyl-group to the sn-2 position of the glycerol backbone. Next, magnesium-dependent phosphatidate phosphatase catalyzes the conversion of phosphatidic acid into diacylglycerol. Last, the enzyme diacylglycerol O-acyltransferase synthesizes triacylglycerol from diacylglycerol and a fatty acyl-CoA.

## Steps
1. NADH + Dihydroxyacetone phosphate + Hydrogen Ion => NAD + Glycerol 3-phosphate; catalyst: Glycerol-3-phosphate dehydrogenase [NAD(+)], cytoplasmic (GPD1)
2. Stearoyl-CoA + Glycerol 3-phosphate => Coenzyme A + LPA(18:0/0:0); catalyst: Glycerol-3-phosphate acyltransferase 1, mitochondrial (GPAM)
3. LPA(18:0/0:0) + Palmitoleyl-CoA => Coenzyme A + PA(18:0/16:1(9Z)); catalyst: 1-acyl-sn-glycerol-3-phosphate acyltransferase alpha (AGPAT1)
4. Water + PA(18:0/16:1(9Z)) => DG(18:0/16:1(9Z)/0:0) + Phosphate; catalyst: Phosphatidate phosphatase LPIN1 (LPIN1)
5. Tetracosanoyl-CoA + DG(18:0/16:1(9Z)/0:0) => Coenzyme A + TG(18:0/16:1(9Z)/24:0); catalyst: Diacylglycerol O-acyltransferase 1 (DGAT1)

## Linked pathways
Glycolysis via Dihydroxyacetone phosphate

## Proteins
Glycerol-3-phosphate acyltransferase 1, mitochondrial (GPAM, Q9HCL2); Glycerol-3-phosphate dehydrogenase [NAD(+)], cytoplasmic (GPD1, P21695); 1-acyl-sn-glycerol-3-phosphate acyltransferase alpha (AGPAT1, Q99943); Diacylglycerol O-acyltransferase 1 (DGAT1, O75907); Phosphatidate phosphatase LPIN1 (LPIN1, Q14693)

## Metabolites
Coenzyme A; DG(18:0/16:1(9Z)/0:0); Dihydroxyacetone phosphate; Glycerol 3-phosphate; Hydrogen Ion; LPA(18:0/0:0); NAD; NADH; PA(18:0/16:1(9Z)); Palmitoleyl-CoA; Phosphate; Stearoyl-CoA; TG(18:0/16:1(9Z)/24:0); Tetracosanoyl-CoA; Water

## References
PMID 18238778, PMID 21873652, PMID 16214399, PMID 8944226, PMID 24549054, PMID 7772607, PMID 14702039, PMID 17974005